athaliana (AuReMe/aureme_docker): Galactose metabolism
Organism: an organism or community that the file does not name
23 reactions and 40 genes.

reaction | equation | compartment | EC | gene rule | PMID
UDP-glucose pyrophosphorylase | UTP_c + D-Glucose 1-phosphate => Pyrophosphate_c + UDP-glucose | cytosol | 2.7.7.9 | P57751_AT5G17310 or F4KGY8_AT5G17310 | -
galactose-1-phosphate uridyl transferase-related protein | UTP_c + alpha-D-Galactose 1-phosphate <=> Pyrophosphate_c + UDP-D-galactose | cytosol | 2.7.7.10 | Q9FK51_AT5G18200 | -
UDP-glucose 4-epimerase / UDP-galactose 4-epimerase / Galactowaldenase | UDP-glucose <=> UDP-D-galactose | cytosol | 5.1.3.2 | Q42605_AT1G12780 or Q9SA77_AT1G30620 or B9DGJ1_AT1G30620 or A8MR41_AT1G30620 or Q8LDN8_AT1G63180 or Q9C7W7_AT1G64440 or Q9SEE5_AT1G64440 or O64749_AT2G34850 or Q9T0A7_AT4G23920 | -
phosphoglucomutase, cytoplasmic, putative / glucose phosphomutase, putative | D-Glucose 1-phosphate <=> alpha-D-Glucose 6-phosphate_p | plastid | 5.4.2.5 | - | -
phosphoglucomutase, cytoplasmic, putative / glucose phosphomutase, putative | D-Glucose 1-phosphate <=> alpha-D-Glucose 6-phosphate_c | cytosol | 5.4.2.5 | - | -
glycosyl hydrolase family 35 protein | Lactose + Orthophosphate_c => Lactose 6-phosphate + H2O_c | cytosol | 3.2.1.23 | Q9LFA6_AT3G52840 or F4JCX1_AT3G54440 or F4JCX0_AT3G54440 or Q8RWQ2_AT3G54440 or Q56WB0_AT3G54440 or Q0WVI3_AT3G54440 | -
alpha-xylosidase, putative | Sucrose_c + H2O_c => D-Fructose + D-Glucose | cytosol | 3.2.1.20 | F4J6T7_AT3G45940 or Q9LYF8_AT5G11720 or O22444_AT5G11720 or Q9FN05_AT5G63840 | -
alpha-xylosidase, putative | Melibiose + H2O_c => D-Galactose + D-Glucose | cytosol | 3.2.1.20, 3.2.1.22 | F4J6T7_AT3G45940 or Q8VXZ7_AT3G56310 or Q9LYF8_AT5G11720 or O22444_AT5G11720 or Q9FN05_AT5G63840 | -
galactokinase (GAL1) | ATP_c + D-Galactose <=> ADP_c + alpha-D-Galactose 1-phosphate | cytosol | 2.7.1.6 | Q9SEE5_AT3G06580 or Q8VYG2_AT3G10700 | -
alpha-galactosidase, putative / melibiase, putative / alpha-D-galactoside galactohydrolase, putative | 3-beta-D-Galactosyl-sn-glycerol + H2O_c <=> D-Galactose + Glycerol | cytosol | 3.2.1.22 | Q8VXZ7_AT3G56310 | -
alpha-galactosidase, putative / melibiase, putative / alpha-D-galactoside galactohydrolase, putative | Epimelibiose + H2O_c <=> D-Mannose + D-Galactose | cytosol | 3.2.1.22 | Q8VXZ7_AT3G56310 | -
alpha-galactosidase, putative / melibiase, putative / alpha-D-galactoside galactohydrolase, putative | Melibiitol + H2O_c <=> D-Sorbitol + D-Galactose | cytosol | 3.2.1.22 | Q8VXZ7_AT3G56310 | -
alpha-galactosidase, putative / melibiase, putative / alpha-D-galactoside galactohydrolase, putative | Raffinose + H2O_c => D-Galactose + Sucrose_c | cytosol | 3.2.1.22 | Q8VXZ7_AT3G56310 | -
galactinol-raffinose galactosyltransferase, putative | 1-alpha-D-Galactosyl-myo-inositol + Sucrose_c => myo-Inositol + Raffinose | cytosol | 2.4.1.82 | - | -
beta-fructosidase (BFRUCT4) / beta-fructofuranosidase / invertase, vacuolar | Raffinose + H2O_c => Melibiose + D-Fructose | cytosol | 3.2.1.26 | Q39041_AT1G12240 or Q8L488_AT1G12240 or Q43348_AT1G62660 or Q8W413_AT2G36190 or Q43866_AT3G13790 or C0Z257_AT3G13790 or F4JEJ0_AT3G13790 | -
glycosyl hydrolase family 36 | 1-alpha-D-Galactosyl-myo-inositol + Raffinose => myo-Inositol + Stachyose | cytosol | 2.4.1.67 | Q9FND9_AT5G40390 | -
alpha-galactosidase, putative / melibiase, putative / alpha-D-galactoside galactohydrolase, putative | Stachyose + H2O_c => Raffinose + D-Galactose | cytosol | 3.2.1.22 | Q8VXZ7_AT3G56310 | -
beta-fructosidase (BFRUCT4) / beta-fructofuranosidase / invertase, vacuolar | Stachyose + H2O_c => D-Gal alpha 1->6D-Gal alpha 1->6D-Glucose + D-Fructose | cytosol | 3.2.1.26 | Q39041_AT1G12240 or Q8L488_AT1G12240 or Q43348_AT1G62660 or Q8W413_AT2G36190 or Q43866_AT3G13790 or C0Z257_AT3G13790 or F4JEJ0_AT3G13790 | -
alpha-galactosidase, putative / melibiase, putative / alpha-D-galactoside galactohydrolase, putative | D-Gal alpha 1->6D-Gal alpha 1->6D-Glucose + H2O_c => D-Galactose + Melibiose | cytosol | 3.2.1.22 | Q8VXZ7_AT3G56310 | -
glycosyl hydrolase family 35 protein | Galactan + H2O_c => D-Galactose + Galactan | cytosol | 3.2.1.23 | Q9LFA6_AT3G52840 or F4JCX1_AT3G54440 or F4JCX0_AT3G54440 or Q8RWQ2_AT3G54440 or Q56WB0_AT3G54440 or Q0WVI3_AT3G54440 | -
glycosyl hydrolase family 35 protein | Lactose + H2O_c => alpha-D-Glucose_c + D-Galactose | cytosol | 3.2.1.108 | - | -
hexokinase, putative | ATP_c + alpha-D-Glucose_c => ADP_c + alpha-D-Glucose 6-phosphate_c | cytosol | 2.7.1.2 | Q9FZG4_AT1G47840 or P93834_AT2G19860 or A8MRW9_AT2G19860 or Q42525_AT4G29130 or Q0WLE0_AT4G29130 or Q0WLY8_AT4G29130 or Q9T071_AT4G37840 | -
glycosyl hydrolase family 35 protein | 3-Ketolactose + H2O_c <=> 3-Keto-beta-D-galactose + beta-D-Glucose | cytosol | 3.2.1.23 | Q9LFA6_AT3G52840 or F4JCX1_AT3G54440 or F4JCX0_AT3G54440 or Q8RWQ2_AT3G54440 or Q56WB0_AT3G54440 or Q0WVI3_AT3G54440 | -

Genes: P57751_AT5G17310, F4KGY8_AT5G17310, Q42605_AT1G12780, Q9SA77_AT1G30620, B9DGJ1_AT1G30620, A8MR41_AT1G30620, Q8LDN8_AT1G63180, Q9C7W7_AT1G64440, Q9SEE5_AT1G64440, O64749_AT2G34850, Q9T0A7_AT4G23920, Q9FK51_AT5G18200, F4J6T7_AT3G45940, Q9LYF8_AT5G11720, O22444_AT5G11720, Q9FN05_AT5G63840, Q9SEE5_AT3G06580, Q8VYG2_AT3G10700, Q8VXZ7_AT3G56310, Q9LFA6_AT3G52840, F4JCX1_AT3G54440, F4JCX0_AT3G54440, Q8RWQ2_AT3G54440, Q56WB0_AT3G54440, Q0WVI3_AT3G54440, Q9FZG4_AT1G47840, P93834_AT2G19860, A8MRW9_AT2G19860, Q42525_AT4G29130, Q0WLE0_AT4G29130, Q0WLY8_AT4G29130, Q9T071_AT4G37840, Q39041_AT1G12240, Q8L488_AT1G12240, Q43348_AT1G62660, Q8W413_AT2G36190, Q43866_AT3G13790, C0Z257_AT3G13790, F4JEJ0_AT3G13790, Q9FND9_AT5G40390